EMBL GEMs Streptococcus sobrinus DSM 20742 ATCC 33478: Threonine and Lysine Metabolism
Organism: Streptococcus sobrinus DSM 20742 ATCC 33478
13 reactions and 11 genes.
The model file names no subsystems; reactions are grouped by the subsystem or pathway that their identifiers have in BiGG, VMH, KEGG or MetaCyc, so a group may be only a fragment of its pathway.

1. Aspartate kinase, EC 2.7.2.4
   L-Aspartate + ATP <-> 4-Phospho-L-aspartate + ADP  (cytosol)
   Genes: DK181_RS09575

2. Aspartate-semialdehyde dehydrogenase, EC 1.2.1.11
   L-Aspartate 4-semialdehyde + NADP+ + Phosphate <-> 4-Phospho-L-aspartate + H+ + NADPH  (cytosol)
   Genes: DK181_RS04510

3. L-allo-threonine dehydrogenase, EC 1.1.1.381
   L-Allo-threonine + NADP+ <-> L-2-Amino-3-oxobutanoate + H+ + NADPH  (cytosol)
   Genes: DK181_RS05745

4. Homoserine dehydrogenase (NADPH), EC 1.1.1.3
   L-Homoserine + NADP+ <-> L-Aspartate 4-semialdehyde + H+ + NADPH  (cytosol)
   Genes: DK181_RS05390

5. Dihydrodipicolinate synthase
   L-Aspartate 4-semialdehyde + Pyruvate -> 2,3-Dihydrodipicolinate + H+ + 2 H2O  (cytosol)
   Genes: dapA

6. Dihydrodipicolinate reductase (NADPH), EC 1.3.1.26
   2,3-Dihydrodipicolinate + H+ + NADPH -> NADP+ + 2,3,4,5-Tetrahydrodipicolinate  (cytosol)
   Genes: dapB

7. Tetrahydrodipicolinate succinylase, EC 2.3.1.117
   H2O + Succinyl-CoA + 2,3,4,5-Tetrahydrodipicolinate -> CoA + N-Succinyl-2-L-amino-6-oxoheptanedioate  (cytosol)
   Genes: dapD

8. Succinyldiaminopimelate transaminase, EC 2.6.1.17
   2-Oxoglutarate + N-Succinyl-LL-2,6-diaminoheptanedioate <-> L-Glutamate + N-Succinyl-2-L-amino-6-oxoheptanedioate  (cytosol)

9. Homoserine kinase, EC 2.7.1.39
   ATP + L-Homoserine -> ADP + H+ + O-Phospho-L-homoserine  (cytosol)
   Genes: thrB

10. Threonine synthase, EC 4.2.3.1
   H2O + O-Phospho-L-homoserine -> Phosphate + L-Threonine  (cytosol)
   Genes: thrC

11. Succinyl-diaminopimelate desuccinylase, EC 3.5.1.18
   H2O + N-Succinyl-LL-2,6-diaminoheptanedioate -> LL-2,6-Diaminoheptanedioate + Succinate  (cytosol)
   Genes: pepV

12. Diaminopimelate epimerase, EC 5.1.1.7
   LL-2,6-Diaminoheptanedioate <-> Meso-2,6-Diaminoheptanedioate  (cytosol)

13. Diaminopimelate decarboxylase, EC 4.1.1.20
   Meso-2,6-Diaminoheptanedioate + H+ -> CO2 + L-Lysine  (cytosol)
   Genes: DK181_RS07705

Genes: DK181_RS04510, DK181_RS09575, DK181_RS05745, DK181_RS07705, dapB, dapA, DK181_RS05390, thrB, pepV, dapD, thrC